One subsystem of AGORA2 Bordetella hinzii OH87 BAL007II, a genome-scale metabolic model of Bordetella hinzii OH87 BAL007II, version 2.01: 22 reactions and 44 genes.

- Ethanol + NAD+ <=> Acetaldehyde + H+ + NADH in the cytosol. alcohol dehydrogenase (ethanol) (EC 1.1.1.1, 1.1.1.71), encoded by (g.240068.CDS.1026 or g.240068.CDS.2630 or g.240068.CDS.2087 or g.240068.CDS.3746 or g.240068.CDS.1605) or (g.240068.CDS.3746 or g.240068.CDS.1605 or g.240068.CDS.1026 or g.240068.CDS.2087 or g.240068.CDS.2630). Rhea 25293; KEGG R00754; MetaNetX MNXR95725.
- Acetaldehyde + H2O + NAD+ => Acetate + 2 H+ + NADH in the cytosol. Aldehyde Dehydrogenase (Acetaldehyde, NAD) (EC 1.2.1.3, 1.2.1.5), encoded by g.240068.CDS.1541 or g.240068.CDS.1581 or g.240068.CDS.3284 or g.240068.CDS.2580 or g.240068.CDS.1406 or g.240068.CDS.1723 or g.240068.CDS.4459 or g.240068.CDS.2075 or g.240068.CDS.956 or g.240068.CDS.1202 or g.240068.CDS.527. Rhea 25297; KEGG R00710; MetaNetX MNXR95749.
- Acetate + ATP + CoA => Acetyl-CoA + AMP + Diphosphate in the cytosol. Acetyl Coenzyme A Synthetase (EC 6.2.1.1), encoded by g.240068.CDS.520 or g.240068.CDS.3122 or g.240068.CDS.499. Rhea 23179; KEGG R00235; MetaNetX MNXR95413.
- S-Acetyldihydrolipoamide + CoA <=> Acetyl-CoA + dihydrolipoamide in the cytosol. pyruvate dehydrogenase (dihydrolipoamide) reversible (EC 2.3.1.12), encoded by g.240068.CDS.704. MetaNetX MNXR55828.
- dihydrolipoamide + NAD+ => H+ + lipoamide + NADH in the cytosol. pyruvate dehydrogenase (dihydrolipoamide dehydrogenase) (EC 1.8.1.4), encoded by (g.240068.CDS.2126 or g.240068.CDS.1644) or g.240068.CDS.1056 or g.240068.CDS.341. MetaNetX MNXR55548.
- D-Glycerate 2-phosphate <=> H2O + Phosphoenolpyruvate in the cytosol. Enolase (EC 4.2.1.11), encoded by g.240068.CDS.544 or g.240068.CDS.2057. Rhea 10167; KEGG R00658; MetaNetX MNXR97932.
- ADP + H+ + Phosphoenolpyruvate => ATP + Pyruvate in the cytosol. Pyruvate Kinase (EC 2.7.1.40), encoded by g.240068.CDS.3031. Rhea 18160; KEGG R00200; MetaNetX MNXR103371.
- L-lactate + NAD+ <=> H+ + NADH + Pyruvate in the cytosol. L-Lactate Dehydrogenase (EC 1.1.1.27), encoded by (g.240068.CDS.1176 or g.240068.CDS.1029 or g.240068.CDS.1897) or (g.240068.CDS.1176 or g.240068.CDS.1029 or g.240068.CDS.1897). Rhea 23447; KEGG R00703; MetaNetX MNXR101040.
- ATP + H2O + Pyruvate => AMP + 2 H+ + Phosphoenolpyruvate + phosphate in the cytosol. phosphoenolpyruvate synthase (EC 2.7.9.2), encoded by g.240068.CDS.572. MetaNetX MNXR4414.
- D-Fructose 1,6-bisphosphate <=> Dihydroxyacetone phosphate + Glyceraldehyde 3-phosphate in the cytosol. Fructose-Bisphosphate Aldolase (EC 4.1.2.13), encoded by g.240068.CDS.1635. Rhea 14732; KEGG R01068; MetaNetX MNXR99459.
- Dihydroxyacetone phosphate <=> Glyceraldehyde 3-phosphate in the cytosol. Triose-Phosphate Isomerase (EC 5.3.1.1), encoded by g.240068.CDS.486. KEGG R01015; MetaNetX MNXR104918.
- Glyceraldehyde 3-phosphate + NAD+ + phosphate <=> 3-Phospho-D-glyceroyl phosphate + H+ + NADH in the cytosol. Glyceraldehyde-3-Phosphate Dehydrogenase (EC 1.2.1.12, 1.2.1.59), encoded by g.240068.CDS.1564. Rhea 10303; KEGG R01061; MetaNetX MNXR100040.
- 3-Phospho-D-glyceroyl phosphate + H2O => 3-Phospho-D-glycerate + H+ + phosphate in the cytosol. Acylphosphatase (EC 3.6.1.7), encoded by g.240068.CDS.1821. KEGG R01515; MetaNetX MNXR95410.
- 3-Phospho-D-glycerate + ATP <=> 3-Phospho-D-glyceroyl phosphate + ADP in the cytosol. Phosphoglycerate Kinase (EC 2.7.2.3), encoded by g.240068.CDS.1983. Rhea 14804; KEGG R01512; MetaNetX MNXR102538.
- D-Glycerate 2-phosphate <=> 3-Phospho-D-glycerate in the cytosol. Phosphoglycerate Mutase (EC 5.4.2.1, 5.4.2.11, 5.4.2.12), encoded by g.240068.CDS.3132. Rhea 15904; KEGG R01518; MetaNetX MNXR102547.
- D-Fructose 1,6-bisphosphate + H2O => D-Fructose 6-phosphate + phosphate in the cytosol. Fructose-Bisphosphatase (EC 3.1.3.11), encoded by g.240068.CDS.4427 or g.240068.CDS.3764. MetaNetX MNXR99465.
- beta-D-glucose 6-phosphate <=> D-Fructose 6-phosphate in the cytosol. beta-D-Glucose 6-phosphate ketol-isomerase (EC 5.3.1.9), encoded by g.240068.CDS.831 or g.240068.CDS.1872. MetaNetX MNXR82946.
- D-Glucose 6-phosphate <=> D-Fructose 6-phosphate in the cytosol. Glucose-6-Phosphate Isomerase (EC 5.3.1.9), encoded by g.240068.CDS.1872 or g.240068.CDS.831. MetaNetX MNXR102535.
- GTP + Oxaloacetate => CO2 + GDP + Phosphoenolpyruvate in the cytosol. Phosphoenolpyruvate Carboxykinase (GTP) (EC 4.1.1.32), encoded by g.240068.CDS.1854 or g.240068.CDS.1394. MetaNetX MNXR69652.
- D-Glucose 1-phosphate <=> D-Glucose 6-phosphate in the cytosol. Phosphoglucomutase (EC 5.4.2.2, 5.4.2.5, 5.4.2.8), encoded by g.240068.CDS.924. KEGG R08639; MetaNetX MNXR102548.
- D-Glucose 6-phosphate <=> beta-D-glucose 6-phosphate in the cytosol. alpha-D-Glucose 6-phosphate ketol-isomerase (EC 5.3.1.9), encoded by g.240068.CDS.831 or g.240068.CDS.1872. MetaNetX MNXR69084.
- D-Glyceraldehyde + H2O + NAD+ <=> D-glycerate + 2 H+ + NADH in the cytosol. D-Glyceraldehyde:NAD+ Oxidoreductase Ec:1.2.1.3, encoded by g.240068.CDS.1541 or g.240068.CDS.1581 or g.240068.CDS.1406 or g.240068.CDS.3284 or g.240068.CDS.2580 or g.240068.CDS.2075 or g.240068.CDS.956 or g.240068.CDS.527 or g.240068.CDS.1202 or g.240068.CDS.1723 or g.240068.CDS.4459. MetaNetX MNXR2740.

Subsystem: Glycolysis/gluconeogenesis